bin1 (pavan-kumar-s/community_modelling): adeninyl adenosylcobamide biosynthesis from adenosylcobinamide-GDP
Organism: an organism or community that the file does not name
6 reactions and 3 genes.

1. Nicotinate-nucleotide:dimethylbenzimidazole phospho-D-ribosyltransferase (rxn02897_c0), EC 2.4.2.21
   Nicotinate ribonucleotide + Dimethylbenzimidazole ⇌ H+ + Niacin + alpha-Ribazole 5'-phosphate  (cytosol)
   Genes: NODE_1_335227_336270

2. alpha-ribazole 5-phosphate phosphatase (rxn03150_c0), EC 3.1.3.73
   H2O + alpha-Ribazole 5'-phosphate → Phosphate + alpha-Ribazole  (cytosol)
   Genes: NODE_3_434114_433509

3. Adenosylcobalamin 5'-phosphate synthase (rxn03538_c0), EC 2.7.8.26
   alpha-Ribazole + Adenosylcobinamide-GDP ⇌ H+ + GMP + Calomide  (cytosol)
   Genes: NODE_1_334459_335145

4. Nicotinate-nucleotide 5-hydroxybenzimidazole phosphoribosyltransferase (rxn10582_c0), EC 2.4.2.21
   Nicotinate ribonucleotide + 5-hydroxybenzimidazole → H+ + Niacin + N1-(5-Phospho-alpha-D-ribosyl)-5-hydroxybenzimidazole  (cytosol)
   Genes: NODE_1_335227_336270

5. adenosylcobinamide-GDP ribazoletransferase (rxn46006_c0), EC 2.7.8.26
   Adenosylcobinamide-GDP + N1-(5-Phospho-alpha-D-ribosyl)-5-hydroxybenzimidazole → H+ + GMP + Coalpha-[alpha-(5-hydroxybenzimidazolyl)]-Cobeta-adenosylcobamide 5'-phosphate  (cytosol)
   Genes: NODE_1_334459_335145

6. adenosylcobalamin/?-ribazole phosphatase (rxn48494_c0), EC 3.1.3.73
   H2O + Coalpha-[alpha-(5-hydroxybenzimidazolyl)]-Cobeta-adenosylcobamide 5'-phosphate → Phosphate + Coalpha-[alpha-(5-hydroxybenzimidazolyl)]-Cobeta-adenosylcobamide  (cytosol)
   Genes: NODE_3_434114_433509